Degradation of aromatic compounds - Bacillus anthracis CDC 684
KEGG pathway bah01220
Organism: Bacillus anthracis CDC 684 (Prokaryotes > Bacteria > Bacilli > Bacillus)
The steps and any description are KEGG's general ones. This genome's genes are matched to them by orthology.
Class: Pathway map

[Reactions]
* Catechol => 2-Hydroxymuconate semialdehyde. Catechol + Oxygen <=> 2-Hydroxymuconate semialdehyde (R00816, EC 1.13.11.2). Catalysed by catechol 2,3-dioxygenase: BAMEG_1045, BAMEG_4624, BAMEG_4625.
* 2-Hydroxymuconate <=> gamma-Oxalocrotonate (R03966, EC 5.3.2.6). Catalysed by 4-oxalocrotonate tautomerase: BAMEG_5670.
* Acetaldehyde => Acetyl-CoA. Acetaldehyde + CoA + NAD+ <=> Acetyl-CoA + NADH + H+ (R00228, EC 1.2.1.10). Catalysed by acetaldehyde dehydrogenase / alcohol dehydrogenase: BAMEG_4636.
* 4-Methylcatechol => 2-Hydroxy-5-methyl-cis,cis-muconic semialdehyde. 4-Methylcatechol + Oxygen <=> 2-Hydroxy-5-methyl-cis,cis-muconic semialdehyde (R05295, EC 1.13.11.2). Catalysed by catechol 2,3-dioxygenase: BAMEG_1045, BAMEG_4624, BAMEG_4625.
* 2-Hydroxy-5-methyl-cis,cis-muconate <=> 2-Oxo-5-methyl-cis-muconate (R05389, EC 5.3.2.6). Catalysed by 4-oxalocrotonate tautomerase: BAMEG_5670.
* 2-Hydroxy-6-ketononatrienedioate => 2-Hydroxy-2,4-pentadienoate. 2-Hydroxy-6-ketononatrienedioate + H2O <=> 2-Hydroxy-2,4-pentadienoate + Fumarate (R06789, EC 3.7.1.14). Catalysed by 2-hydroxy-6-oxonona-2,4-dienedioate hydrolase: BAMEG_1284.
* Succinate + 2-Hydroxy-2,4-pentadienoate => 2-Hydroxy-6-oxonona-2,4-diene-1,9-dioate. 2-Hydroxy-2,4-pentadienoate + Succinate <=> 2-Hydroxy-6-oxonona-2,4-diene-1,9-dioate + H2O (R02603, EC 3.7.1.14). Catalysed by 2-hydroxy-6-oxonona-2,4-dienedioate hydrolase: BAMEG_1284.
* 2-Carboxy-2,5-dihydro-5-oxofuran-2-acetate => 2-Oxo-2,3-dihydrofuran-5-acetate. 2-Carboxy-2,5-dihydro-5-oxofuran-2-acetate <=> 2-Oxo-2,3-dihydrofuran-5-acetate + CO2 (R03470, EC 4.1.1.44). Catalysed by 4-carboxymuconolactone decarboxylase: BAMEG_2651.
* 2,3-Dihydroxytoluene => 2-Hydroxy-6-keto-2,4-heptadienoate. 2,3-Dihydroxytoluene + Oxygen <=> 2-Hydroxy-6-keto-2,4-heptadienoate (R04089, EC 1.13.11.2). Catalysed by catechol 2,3-dioxygenase: BAMEG_1045, BAMEG_4624, BAMEG_4625.
* 3-Vinylcatechol => 2-Hydroxy-6-oxoocta-2,4,7-trienoate. 3-Vinylcatechol + Oxygen <=> 2-Hydroxy-6-oxoocta-2,4,7-trienoate (R05404, EC 1.13.11.2). Catalysed by catechol 2,3-dioxygenase: BAMEG_1045, BAMEG_4624, BAMEG_4625.
* 1-Hydroxymethylnaphthalene => 1-Naphthaldehyde. 1-Hydroxymethylnaphthalene + NAD+ <=> 1-Naphthaldehyde + NADH + H+ (R06917, EC 1.1.1.1). Catalysed by S-(hydroxymethyl)glutathione dehydrogenase / alcohol dehydrogenase: BAMEG_1479; acetaldehyde dehydrogenase / alcohol dehydrogenase: BAMEG_4636; alcohol dehydrogenase, propanol-preferring: BAMEG_2328.
* (2-Naphthyl)methanol => 2-Naphthaldehyde. (2-Naphthyl)methanol + NAD+ <=> 2-Naphthaldehyde + NADH + H+ (R06927, EC 1.1.1.1). Catalysed by S-(hydroxymethyl)glutathione dehydrogenase / alcohol dehydrogenase: BAMEG_1479; acetaldehyde dehydrogenase / alcohol dehydrogenase: BAMEG_4636; alcohol dehydrogenase, propanol-preferring: BAMEG_2328.
